blankName (saracardoso/Metabolic_Models): Blood group biosynthesis
Organism: Homo sapiens
49 reactions and 16 genes.

1. MAR08275, EC 2.4.1.206
   LacCer pool + UDP-N-acetylglucosamine => H+ + lc3Cer + UDP  (Golgi apparatus)
   Genes: B3GNT5

2. MAR08276, EC 2.4.1.-
   lc3Cer + UDP-galactose => H+ + lc4Cer + UDP  (Golgi apparatus)
   Genes: B3GALT5

3. MAR08262, EC 2.4.1.69
   GDP-L-fucose + lc4Cer => GDP + H+ + type I H glycolipid  (Golgi apparatus)
   Genes: FUT1 or FUT2

4. MAR08263
   type I H glycolipid + UDP-N-acetyl-D-galactosamine => H+ + type I A glycolipid + UDP  (Golgi apparatus)
   Genes: ABO Closed in the default model.

5. MAR08264, EC 2.4.1.65
   GDP-L-fucose + type I A glycolipid => fucacgalfucgalacglcgalgluside heparan sulfate + GDP + H+  (Golgi apparatus)
   Genes: FUT5 or FUT6 or FUT3 Closed in the default model.

6. MAR08267, EC 2.4.1.40
   type I H glycolipid + UDP-galactose => H+ + type I B glycolipid + UDP  (Golgi apparatus)
   Genes: ABO Closed in the default model.

7. MAR08268, EC 2.4.1.65
   GDP-L-fucose + type I B glycolipid => fucgalfucgalacglcgalgluside heparan sulfate + GDP + H+  (Golgi apparatus)
   Genes: FUT5 or FUT6 or FUT3 Closed in the default model.

8. MAR08271, EC 2.4.1.65
   GDP-L-fucose + type I H glycolipid => GDP + glycolipid + H+  (Golgi apparatus)
   Genes: FUT5 or FUT6 or FUT3 Closed in the default model.

9. Fucosyltransferase 3 (Galactoside 3 (4)-L-Fucosyltransferase, Lewis Blood Group Included) 1 (MAR01118), EC 2.4.1.65
   GDP-L-fucose + type I H glycolipid => GDP + H+ + Leb Glycolipid  (Golgi apparatus)
   Genes: FUT3
   Evidence: PMID 12424536, 12493760, 1977660

10. MAR08318, EC 2.4.99.6
   CMP-N-acetylneuraminate + lc4Cer => acngalacglcgalgluside heparan sulfate + CMP + H+  (Golgi apparatus)
   Genes: ST3GAL4 or ST3GAL3

11. MAR08319
   acngalacglcgalgluside heparan sulfate + GDP-L-fucose => GDP + H+ + IV3Neu5Ac,III4Fuc-Lc4Cer  (Golgi apparatus)
   Genes: FUT3

12. MAR08277, EC 2.4.1.-
   lc3Cer + UDP-galactose => H+ + lactoneotetraosylceramide + UDP  (Golgi apparatus)
   Genes: B3GNT3

13. MAR08278, EC 2.4.1.-
   lactoneotetraosylceramide + UDP-N-acetylglucosamine => H+ + nLc5Cer + UDP  (Golgi apparatus)
   Genes: B3GNT2

14. MAR08279, EC 2.4.1.-
   nLc5Cer [Golgi apparatus] + UDP-galactose [Golgi apparatus] => H+ [Golgi apparatus] + nLc6Cer [cytosol] + UDP [Golgi apparatus]
   Genes: B3GNT3 Closed in the default model.

15. UDP-GlcNac:Betagal Beta-1, 3-N-Acetylglucosaminyltransferase 3, Golgi Apparatus (MAR00081)
   nLc5Cer + UDP-galactose => H+ + nLc6Cer + UDP  (Golgi apparatus)
   Genes: B3GNT3
   Evidence: PMID 10072769

16. MAR08291, EC 2.4.1.69
   GDP-L-fucose + nLc6Cer => GDP + H+ + VI2Fuc-nLc6  (Golgi apparatus)
   Genes: FUT1 or FUT2 Closed in the default model.

17. MAR08292, EC 2.4.1.40
   UDP-N-acetyl-D-galactosamine + VI2Fuc-nLc6 => acgalfucgalacglcgal14acglcgalgluside heparan sulfate + H+ + UDP  (Golgi apparatus)
   Genes: ABO Closed in the default model.

18. MAR08293, EC 2.4.1.-
   acgalfucgalacglcgal14acglcgalgluside heparan sulfate + UDP-galactose => galacgalfucgalacglcgal14acglcgalgluside heparan sulfate + H+ + UDP  (Golgi apparatus)
   Genes: B3GNT3 Closed in the default model.

19. MAR08294, EC 2.4.1.69
   galacgalfucgalacglcgal14acglcgalgluside heparan sulfate + GDP-L-fucose => fucgalacgalfucgalacglcgal14acglcgalgluside heparan sulfate + GDP + H+  (Golgi apparatus)
   Genes: FUT1 or FUT2 Closed in the default model.

20. MAR08295, EC 2.4.1.40
   fucgalacgalfucgalacglcgal14acglcgalgluside heparan sulfate + UDP-N-acetyl-D-galactosamine => H+ + type IIIAb + UDP  (Golgi apparatus)
   Genes: ABO Closed in the default model.

21. MAR08298, EC 2.4.1.40
   UDP-galactose + VI2Fuc-nLc6 => galfucgalacglcgal14acglcgalgluside heparan sulfate + H+ + UDP  (Golgi apparatus)
   Genes: ABO Closed in the default model.

22. MAR08330, EC 2.4.1.-
   GDP-L-fucose + VI2Fuc-nLc6 => fucfucgalacglcgal14acglcgalgluside heparan sulfate + GDP + H+  (Golgi apparatus)
   Genes: FUT9 Closed in the default model.

23. MAR08331, EC 2.4.1.-
   fucfucgalacglcgal14acglcgalgluside heparan sulfate + GDP-L-fucose => fucfucfucgalacglcgal14acglcgalgluside heparan sulfate + GDP + H+  (Golgi apparatus)
   Genes: FUT9 Closed in the default model.

24. MAR08305
   nLc6Cer + UDP-N-acetylglucosamine => H+ + nLc7Cer + UDP  (Golgi apparatus)
   Genes: B3GNT2

25. MAR08306, EC 2.4.1.-
   nLc7Cer + UDP-galactose => H+ + nLc8Cer + UDP  (Golgi apparatus)
   Genes: B3GNT3

26. MAR08307, EC 2.4.1.-
   GDP-L-fucose + nLc8Cer => fucgalacglc13galacglcgal14acglcgalgluside heparan sulfate + GDP + H+  (Golgi apparatus)
   Genes: FUT9

27. MAR08308, EC 2.4.1.-
   fucgalacglc13galacglcgal14acglcgalgluside heparan sulfate + GDP-L-fucose => fucfucgalacglc13galacglcgal14acglcgalgluside heparan sulfate + GDP + H+  (Golgi apparatus)
   Genes: FUT9

28. MAR08309, EC 2.4.1.-
   fucfucgalacglc13galacglcgal14acglcgalgluside heparan sulfate + GDP-L-fucose => fucfucfucgalacglc13galacglcgal14acglcgalgluside heparan sulfate + GDP + H+  (Golgi apparatus)
   Genes: FUT9

29. MAR08316, EC 2.4.1.150
   nLc6Cer + UDP-N-acetylglucosamine => G00077 + H+ + UDP  (Golgi apparatus)
   Genes: GCNT2 Closed in the default model.

30. MAR08317, EC 2.4.1.-
   G00077 [Golgi apparatus] + UDP-galactose [Golgi apparatus] => H+ [cytosol] + iso-nLc8Cer [cytosol] + UDP [Golgi apparatus]
   Genes: B3GNT3 Closed in the default model.

31. UDP-GlcNac:Betagal Beta-1, 3-N-Acetylglucosaminyltransferase 3, Golgi Apparatus (MAR00082)
   G00077 + UDP-galactose => H+ + UDP + I-Antigen  (Golgi apparatus)
   Genes: B3GNT3
   Evidence: PMID 10072769 Closed in the default model.

32. Galactoside 2-Alpha-L-Fucosyltransferase 1 (MAR01083), EC 2.4.1.69
   2 GDP-L-fucose + I-Antigen => fucfucgalacglcgalacglcgal14acglcgalgluside heparan sulfate + 2 GDP + 2 H+  (Golgi apparatus)
   Genes: FUT1
   Evidence: PMID 2118655 Closed in the default model.

33. MAR08302, EC 2.4.1.40
   fucfucgalacglcgalacglcgal14acglcgalgluside heparan sulfate + 2 UDP-galactose => galgalfucfucgalacglcgalacglcgal14acglcgalgluside heparan sulfate + 2 H+ + 2 UDP  (Golgi apparatus)
   Genes: ABO Closed in the default model.

34. MAR08332, EC 2.4.1.-
   GDP-L-fucose + nLc6Cer => GDP + H+ + V3Fuc-nLc6Cer  (Golgi apparatus)
   Genes: FUT9 Closed in the default model.

35. MAR08333, EC 2.4.1.-
   GDP-L-fucose + V3Fuc-nLc6Cer => fucfuc132galacglcgal14acglcgalgluside heparan sulfate + GDP + H+  (Golgi apparatus)
   Genes: FUT9 Closed in the default model.

36. MAR08334, EC 2.4.1.-
   GDP-L-fucose + nLc6Cer => GDP + H+ + III3Fuc-nLc6Cer  (Golgi apparatus)
   Genes: FUT9 Closed in the default model.

37. MAR08337, EC 2.4.99.10
   CMP-N-acetylneuraminate + nLc6Cer => CMP + H+ + VI3NeuAc-nLc6Cer  (Golgi apparatus)
   Genes: ST3GAL6 Closed in the default model.

38. MAR08280, EC 2.4.1.69
   GDP-L-fucose + lactoneotetraosylceramide => GDP + H+ + type II H glycolipid  (Golgi apparatus)
   Genes: FUT1 or FUT2 Closed in the default model.

39. MAR08281, EC 2.4.1.40
   type II H glycolipid + UDP-galactose => galfuc12gal14acglcgalgluside heparan sulfate + H+ + UDP  (Golgi apparatus)
   Genes: ABO Closed in the default model.

40. MAR08284, EC 2.4.1.40
   type II H glycolipid + UDP-N-acetyl-D-galactosamine => acgalfuc12gal14acglcgalgluside heparan sulfate + H+ + UDP  (Golgi apparatus)
   Genes: ABO Closed in the default model.

41. MAR08285, EC 2.4.1.-
   acgalfuc12gal14acglcgalgluside heparan sulfate + UDP-galactose => galacgalfuc12gal14acglcgalgluside heparan sulfate + H+ + UDP  (Golgi apparatus)
   Genes: B3GNT3 Closed in the default model.

42. MAR08286, EC 2.4.1.69
   galacgalfuc12gal14acglcgalgluside heparan sulfate + GDP-L-fucose => GDP + H+ + type III H glycolipid  (Golgi apparatus)
   Genes: FUT1 or FUT2 Closed in the default model.

43. MAR08288, EC 2.4.1.40
   type III H glycolipid + UDP-N-acetyl-D-galactosamine => H+ + type III A glycolipid + UDP  (Golgi apparatus)
   Genes: ABO Closed in the default model.

44. MAR08287, EC 2.4.1.-
   GDP-L-fucose + type II H glycolipid => GDP + glycolipid + H+  (Golgi apparatus)
   Genes: FUT9 Closed in the default model.

45. Alpha- (1, 3)-Fucosyltransferase (MAR01141), EC 2.4.1.152
   GDP-L-fucose + type II H glycolipid => GDP + H+ + Ley Glycolipid  (Golgi apparatus)
   Genes: FUT9
   Evidence: PMID 10386598 Closed in the default model.

46. MAR08322, EC 2.4.1.-
   GDP-L-fucose + lactoneotetraosylceramide => GDP + H+ + lacto-N-fucopentaosyl-III-ceramide  (Golgi apparatus)
   Genes: FUT9 Closed in the default model.

47. MAR08325, EC 2.4.99.10
   CMP-N-acetylneuraminate + lactoneotetraosylceramide => CMP + H+ + sialyl-3-paragloboside  (Golgi apparatus)
   Genes: ST3GAL6 Closed in the default model.

48. MAR08326, EC 2.4.1.-
   GDP-L-fucose + sialyl-3-paragloboside => GDP + H+ + IV3NeuAc,III3Fuc-nLc4Cer  (Golgi apparatus)
   Genes: FUT9 Closed in the default model.

49. MAR08327, EC 2.4.99.-
   CMP-N-acetylneuraminate + sialyl-3-paragloboside => 3,8-LD1 + CMP + H+  (Golgi apparatus)
   Genes: ST8SIA5 Closed in the default model.